Pathway: Folate biosynthesis - Chlamydia trachomatis Ia/SotonIa3
KEGG pathway ctrj00790
Organism: Chlamydia trachomatis Ia/SotonIa3 (Prokaryotes > Bacteria > Chlamydiota > Chlamydia)
The steps and any description are KEGG's general ones. This genome's genes are matched to them by orthology.
Class: Metabolism > Metabolism of cofactors and vitamins

## Tetrahydrofolate biosynthesis, mediated by ribA and trpF, GTP => THF (module M00840, complete in this genome)
1. GTP => 2,5-Diamino-6-(5-phospho-D-ribosylamino)pyrimidin-4(3H)-one. GTP + 4 H2O <=> Formate + 2,5-Diamino-6-(5-phospho-D-ribosylamino)pyrimidin-4(3H)-one + 2 Orthophosphate (R00425, EC 3.5.4.25). Catalysed by 3,4-dihydroxy 2-butanone 4-phosphate synthase / GTP cyclohydrolase II: SOTONIA3_00779.
2. 2,5-Diamino-6-(5-phospho-D-ribosylamino)pyrimidin-4(3H)-one => Dihydroneopterin phosphate. 2,5-Diamino-6-(5-phospho-D-ribosylamino)pyrimidin-4(3H)-one <=> Dihydroneopterin phosphate + H2O (R11072, EC 4.2.1.160). Catalysed by 2,5-diamino-6-(5-phospho-D-ribosylamino)pyrimidin-4(3H)-one isomerase/dehydratase: SOTONIA3_00343.
3. Dihydroneopterin phosphate => 7,8-Dihydroneopterin. Reaction R04621. No gene is listed for this step.
4. 7,8-Dihydroneopterin => 6-(Hydroxymethyl)-7,8-dihydropterin. 7,8-Dihydroneopterin <=> Glycolaldehyde + 6-(Hydroxymethyl)-7,8-dihydropterin (R03504, EC 4.1.2.25). Catalysed by 7,8-dihydroneopterin aldolase/epimerase/oxygenase: SOTONIA3_00653.
5. 6-(Hydroxymethyl)-7,8-dihydropterin => 6-Hydroxymethyl-7,8-dihydropterin diphosphate. ATP + 6-(Hydroxymethyl)-7,8-dihydropterin <=> AMP + 6-Hydroxymethyl-7,8-dihydropterin diphosphate (R03503, EC 2.7.6.3). Catalysed by 2-amino-4-hydroxy-6-hydroxymethyldihydropteridine diphosphokinase / dihydropteroate synthase: SOTONIA3_00652.
6. From the product of step 4: 6-(Hydroxymethyl)-7,8-dihydropterin => Dihydropteroate. 6-(Hydroxymethyl)-7,8-dihydropterin + 4-Aminobenzoate <=> Dihydropteroate + H2O (R03066, EC 2.5.1.15). Catalysed by 2-amino-4-hydroxy-6-hydroxymethyldihydropteridine diphosphokinase / dihydropteroate synthase: SOTONIA3_00652.
7. From the product of step 5: 6-Hydroxymethyl-7,8-dihydropterin diphosphate => Dihydropteroate. 6-Hydroxymethyl-7,8-dihydropterin diphosphate + 4-Aminobenzoate <=> Diphosphate + Dihydropteroate (R03067, EC 2.5.1.15). Catalysed by 2-amino-4-hydroxy-6-hydroxymethyldihydropteridine diphosphokinase / dihydropteroate synthase: SOTONIA3_00652.
8. Dihydropteroate => Dihydrofolate. ATP + Dihydropteroate + L-Glutamate <=> ADP + Orthophosphate + Dihydrofolate (R02237, EC 6.3.2.12, 6.3.2.17). Catalysed by dihydrofolate synthase / folylpolyglutamate synthase: SOTONIA3_00650.
9. Dihydrofolate <=> Tetrahydrofolate. Tetrahydrofolate + NAD+ <=> Dihydrofolate + NADH + H+ (R00936, EC 1.5.1.3). Catalysed by dihydrofolate reductase: SOTONIA3_00651. Alternatively: Tetrahydrofolate + NADP+ <=> Dihydrofolate + NADPH + H+ (R00939, EC 1.5.1.3). Catalysed by dihydrofolate reductase: SOTONIA3_00651.

## Further reactions
* 7,8-Dihydroneopterin => 7,8-Dihydroxanthopterin. 7,8-Dihydroneopterin + Oxygen <=> 7,8-Dihydroxanthopterin + Formate + Glycolaldehyde (R11037, EC 1.13.11.81). Catalysed by 7,8-dihydroneopterin aldolase/epimerase/oxygenase: SOTONIA3_00653.
* 7,8-Dihydroneopterin <=> 7,8-Dihydromonapterin (R11073, EC 5.1.99.8). Catalysed by 7,8-dihydroneopterin aldolase/epimerase/oxygenase: SOTONIA3_00653.
* Dihydrofolate <=> Folate. Dihydrofolate + NAD+ <=> Folate + NADH + H+ (R02235, EC 1.5.1.3). Catalysed by dihydrofolate reductase: SOTONIA3_00651.
* Folate => Tetrahydrofolate. Tetrahydrofolate + 2 NAD+ <=> Folate + 2 NADH + 2 H+ (R00937, EC 1.5.1.3). Catalysed by dihydrofolate reductase: SOTONIA3_00651.
* Tetrahydrofolate <=> THF-L-glutamate. ATP + Tetrahydrofolate + L-Glutamate <=> ADP + Orthophosphate + THF-L-glutamate (R00942, EC 6.3.2.17). Catalysed by dihydrofolate synthase / folylpolyglutamate synthase: SOTONIA3_00650.
* Folate => Tetrahydrofolate. Tetrahydrofolate + 2 NADP+ <=> Folate + 2 NADPH + 2 H+ (R00940, EC 1.5.1.3). Catalysed by dihydrofolate reductase: SOTONIA3_00651.
* Dihydrofolate <=> Folate. Dihydrofolate + NADP+ <=> Folate + NADPH + H+ (R02236, EC 1.5.1.3). Catalysed by dihydrofolate reductase: SOTONIA3_00651.
* 7,8-Dihydrobiopterin => Tetrahydrobiopterin. Tetrahydrobiopterin + NADP+ <=> 7,8-Dihydrobiopterin + NADPH + H+ (R11765, EC 1.5.1.3). Catalysed by dihydrofolate reductase: SOTONIA3_00651.
* THF-polyglutamate <=> THF-polyglutamate. ATP + THF-polyglutamate(n) + L-Glutamate <=> ADP + Orthophosphate + THF-polyglutamate(n+1) (R04241, EC 6.3.2.17). Catalysed by dihydrofolate synthase / folylpolyglutamate synthase: SOTONIA3_00650.

## Modules complete in this genome
* Tetrahydrofolate biosynthesis, mediated by ribA and trpF, GTP => THF (M00840)
